Gut microbiome atlas model msp_1009: Glycerolipid metabolism
Organism: Senegalimassilia anaerobia (metagenomic species pangenome msp_1009)
7 reactions.
The model file names no subsystems; reactions are grouped by the subsystem or pathway that their identifiers have in BiGG, VMH, KEGG or MetaCyc, so a group may be only a fragment of its pathway.

1. Glycerol:NAD+ oxidoreductase (rxn00763), EC 1.1.1.1, 1.1.1.2, 1.1.1.21, 1.1.1.72
   NADH + H+ + D-Glyceraldehyde -> NAD + Glycerol  (cytosol)

2. Glycerol:NADP+ oxidoreductase (rxn00765), EC 1.1.1.1, 1.1.1.2, 1.1.1.21, 1.1.1.72
   NADPH + H+ + D-Glyceraldehyde -> NADP + Glycerol  (cytosol)

3. D-Glyceraldehyde:NAD+ oxidoreductase (rxn01286), EC 1.2.1.3
   H2O + NAD + D-Glyceraldehyde -> NADH + 2 H+ + Glycerate  (cytosol)

4. acyl-CoA:sn-glycerol-3-phosphate 1-O-acyltransferase (rxn05901), EC 2.3.1.15
   Glycerol-3-phosphate + Acyl-CoA -> CoA + 1-Acyl-sn-glycerol 3-phosphate  (cytosol)

5. ATP:1,2-diacylglycerol 3-phosphotransferase (rxn06139), EC 2.7.1.107
   ATP + 1,2-Diacyl-sn-glycerol -> ADP + 1,2-diacyl-sn-glycerol 3-phosphate  (cytosol)

6. UDPglucose:1,2-diacylglycerol 3-D-glucosyltransferase (rxn06219), EC 2.4.1.157
   UDP-glucose + 1,2-Diacyl-sn-glycerol <-> UDP + Glcbeta1->3acyl2Gro  (cytosol)

7. Diglucosyl diacylglycerol synthase (rxn06671), EC 2.4.1.-
   UDP-glucose + Glcbeta1->3acyl2Gro <-> UDP + Diglucosyl-diacylglycerol  (cytosol)